# Flagellar assembly - Rhizobium leguminosarum bv. trifolii WSM2304
KEGG pathway rlt02040
Organism: Rhizobium leguminosarum bv. trifolii WSM2304 (Prokaryotes > Bacteria > Alphaproteobacteria > Rhizobium)
Derived from the reference map by orthology, which does not show that the pathway is active here.
Only part of this genome's gene assignments is listed here.
Class: Cellular Processes > Cell motility

Genes
* Rleg2_0339: flagellar hook-associated protein FlgK [K02396]
* Rleg2_0309: flagellar biosynthetic protein FlhB [K02401]
* Rleg2_0330: flagellin domain protein [K02406]
* Rleg2_2555: flagellin domain protein [K02406]
* Rleg2_0305: flagellar M-ring protein FliF [K02409]
* Rleg2_0315: flagellar protein export ATPase FliI [K02412; EC 7.4.2.8]
* Rleg2_0325: flagellar basal body-associated protein FliL [K02415]
* Rleg2_0326: flagellar biosynthetic protein FliP [K02419]
* Rleg2_0313: chemotaxis motility protein [K02556]
* Rleg2_5028: RNA polymerase, sigma 54 subunit, RpoN [K03092]
* Rleg2_0335: chemotaxis motility protein [K10565]
